Pathway: Amino sugar and nucleotide sugar metabolism - Staphylococcus aureus subsp. aureus ED98
KEGG pathway sad00520
Organism: Staphylococcus aureus subsp. aureus ED98 (Prokaryotes > Bacteria > Bacilli > Staphylococcus)
Genes are placed on KEGG's reference pathway by orthology. The organism may not use every step.
Class: Metabolism > Glycan biosynthesis and metabolism

UDP-MurNAc biosynthesis, Fru-6P => UDP-MurNAc (module M00995, complete in this genome):
1) D-Fructose 6-phosphate => D-Glucosamine 6-phosphate. L-Glutamine + D-Fructose 6-phosphate <=> L-Glutamate + D-Glucosamine 6-phosphate (R00768, EC 2.6.1.16). Catalysed by glutamine---fructose-6-phosphate transaminase (isomerizing): glmS (SAAV_2208).
2) D-Glucosamine 6-phosphate <=> alpha-D-Glucosamine 1-phosphate. alpha-D-Glucosamine 1-phosphate <=> D-Glucosamine 6-phosphate (R02060, EC 5.4.2.10). Catalysed by phosphoglucosamine mutase: glmM (SAAV_2215).
3) alpha-D-Glucosamine 1-phosphate => N-Acetyl-alpha-D-glucosamine 1-phosphate. Acetyl-CoA + alpha-D-Glucosamine 1-phosphate <=> CoA + N-Acetyl-alpha-D-glucosamine 1-phosphate (R05332, EC 2.3.1.157). Catalysed by bifunctional UDP-N-acetylglucosamine pyrophosphorylase / glucosamine-1-phosphate N-acetyltransferase: glmU (SAAV_0446).
4) N-Acetyl-alpha-D-glucosamine 1-phosphate => UDP-N-acetyl-alpha-D-glucosamine. UTP + N-Acetyl-alpha-D-glucosamine 1-phosphate <=> Diphosphate + UDP-N-acetyl-alpha-D-glucosamine (R00416, EC 2.7.7.23). Catalysed by bifunctional UDP-N-acetylglucosamine pyrophosphorylase / glucosamine-1-phosphate N-acetyltransferase: glmU.
5) UDP-N-acetyl-alpha-D-glucosamine => UDP-N-acetyl-3-(1-carboxyvinyl)-D-glucosamine. Phosphoenolpyruvate + UDP-N-acetyl-alpha-D-glucosamine <=> UDP-N-acetyl-3-(1-carboxyvinyl)-D-glucosamine + Orthophosphate (R00660, EC 2.5.1.7). Catalysed by UDP-N-acetylglucosamine 1-carboxyvinyltransferase: murAA (SAAV_2155), murAB (SAAV_2179).
6) UDP-N-acetyl-3-(1-carboxyvinyl)-D-glucosamine => UDP-N-acetylmuramate. UDP-N-acetylmuramate + NAD+ <=> UDP-N-acetyl-3-(1-carboxyvinyl)-D-glucosamine + NADH + H+ (R03191, EC 1.3.1.98). Catalysed by UDP-N-acetylmuramate dehydrogenase: murB (SAAV_0700). Alternatively: UDP-N-acetylmuramate + NADP+ <=> UDP-N-acetyl-3-(1-carboxyvinyl)-D-glucosamine + NADPH + H+ (R03192, EC 1.3.1.98). Catalysed by UDP-N-acetylmuramate dehydrogenase: murB.

UDP-Glc biosynthesis, Glc => UDP-Glc (module M00549, complete in this genome):
1) alpha-D-Glucose => alpha-D-Glucose 6-phosphate. ATP + alpha-D-Glucose <=> ADP + alpha-D-Glucose 6-phosphate (R01786, EC 2.7.1.2). Catalysed by glucokinase: glk (SAAV_1539).
2) alpha-D-Glucose 6-phosphate <=> D-Glucose 1-phosphate. D-Glucose 1-phosphate <=> alpha-D-Glucose 6-phosphate (R00959, EC 5.4.2.2). Catalysed by phosphoglucomutase: SAAV_2558.
3) D-Glucose 1-phosphate <=> UDP-glucose. UTP + D-Glucose 1-phosphate <=> Diphosphate + UDP-glucose (R00289, EC 2.7.7.9). Catalysed by UTP--glucose-1-phosphate uridylyltransferase: galU (SAAV_2565).

Further reactions:
* D-Fructose 6-phosphate <=> D-Mannose 6-phosphate. D-Mannose 6-phosphate <=> D-Fructose 6-phosphate (R00772, EC 5.3.1.8). Catalysed by mannose-6-phosphate isomerase: manA1 (SAAV_2198), manA2 (SAAV_2712).
* UDP-glucose <=> UDP-alpha-D-galactose (R00291, EC 5.1.3.2). Catalysed by UDP-glucose 4-epimerase: SAAV_0096.
* D-Glucosamine 6-phosphate => D-Fructose 6-phosphate. D-Glucosamine 6-phosphate + H2O <=> D-Fructose 6-phosphate + Ammonia (R00765, EC 3.5.99.6). Catalysed by glucosamine-6-phosphate deaminase: nagB (SAAV_0532).
* UDP-N-acetyl-alpha-D-glucosamine <=> UDP-N-acetyl-D-mannosamine (R00420, EC 5.1.3.14). Catalysed by UDP-N-acetylglucosamine 2-epimerase (non-hydrolysing): cap5P (SAAV_0132), SAAV_2166.
* N-Acetyl-D-mannosamine 6-phosphate <=> N-Acetyl-D-glucosamine 6-phosphate. N-Acetyl-D-glucosamine 6-phosphate <=> N-Acetyl-D-mannosamine 6-phosphate (R02087, EC 5.1.3.9). Catalysed by N-acylglucosamine-6-phosphate 2-epimerase: SAAV_0285.
* N-Acetyl-D-glucosamine 6-phosphate => D-Glucosamine 6-phosphate. N-Acetyl-D-glucosamine 6-phosphate + H2O <=> D-Glucosamine 6-phosphate + Acetate (R02059, EC 3.5.1.25). Catalysed by N-acetylglucosamine-6-phosphate deacetylase: nagA (SAAV_0663).
* N-Acetyl-D-glucosamine => N-Acetyl-D-glucosamine 6-phosphate. Protein N(pi)-phospho-L-histidine + N-Acetyl-D-glucosamine <=> Protein histidine + N-Acetyl-D-glucosamine 6-phosphate (R05199, EC 2.7.1.193). Catalysed by sugar PTS system EIIA component: SAAV_1405; N-acetylglucosamine PTS system EIICBA or EIICB component: SAAV_1736.
* N-Acetylmuramic acid 6-phosphate <=> N-Acetyl-D-glucosamine 6-phosphate. (R)-Lactate + N-Acetyl-D-glucosamine 6-phosphate <=> N-Acetylmuramic acid 6-phosphate + H2O (R08555, EC 4.2.1.126). Catalysed by N-acetylmuramic acid 6-phosphate etherase: murQ (SAAV_0160).
* N-Acetylmuramate => N-Acetylmuramic acid 6-phosphate. N-Acetylmuramate + Protein N(pi)-phospho-L-histidine <=> N-Acetylmuramic acid 6-phosphate + Protein histidine (R08559, EC 2.7.1.192). Catalysed by sugar PTS system EIIA component: SAAV_1405.
* alpha-D-Glucose 6-phosphate <=> beta-D-Fructose 6-phosphate (R02740, EC 5.3.1.9). Catalysed by glucose-6-phosphate isomerase: pgi (SAAV_0923).
* alpha-D-Glucose 6-phosphate <=> D-Fructose 6-phosphate (R13199, EC 5.3.1.9). Catalysed by glucose-6-phosphate isomerase: pgi.
* D-Fructose => D-Fructose 6-phosphate. ATP + D-Fructose <=> ADP + D-Fructose 6-phosphate (R00760, EC 2.7.1.4). Catalysed by fructokinase: SAAV_2088.
* D-Glucose => alpha-D-Glucose 6-phosphate. Protein N(pi)-phospho-L-histidine + D-Glucose <=> Protein histidine + alpha-D-Glucose 6-phosphate (R02738, EC 2.7.1.199). Catalysed by sugar PTS system EIIA component: SAAV_1405; maltose/glucose PTS system EIICB component: SAAV_0208; glucose PTS system EIICBA or EIICB component: SAAV_0158, SAAV_2604.

Modules complete in this genome:
* UDP-Glc biosynthesis, Glc => UDP-Glc (M00549)
* UDP-GlcNAc biosynthesis, prokaryotes, Fru-6P => UDP-GlcNAc (M00909)
* UDP-MurNAc biosynthesis, Fru-6P => UDP-MurNAc (M00995)
